Primary bile acid biosynthesis in [Acinetobacter] sp. N54.MGS-139 / Proteobacteria bacterium CAG:139 (metagenomic species pangenome msp_0202)
Subsystem of Gut microbiome atlas model msp_0202, a genome-scale metabolic model of [Acinetobacter] sp. N54.MGS-139 / Proteobacteria bacterium CAG:139 (metagenomic species pangenome msp_0202). It holds 8 reactions.
The model file names no subsystems; reactions are grouped by the subsystem or pathway that their identifiers have in BiGG, VMH, KEGG or MetaCyc, so a group may be only a fragment of its pathway.

1. Taurocholate amidohydrolase, EC 3.5.1.24
   H2O + Taurocholate <=> Taurine + Cholate  (cytosol)

2. chenodeoxycholoyltaurine amidohydrolase, EC 3.5.1.24, 3.5.1.74
   H2O + Taurochenodeoxycholate <=> Taurine + Chenodiol  (cytosol)

3. Glycochenodeoxycholate amidohydrolase, EC 3.5.1.24
   H2O + Glycochenodeoxycholate <=> Glycine + Chenodiol  (cytosol)

4. Glycocholate amidohydrolase, EC 3.5.1.24
   H2O + Glycocholate <=> Glycine + Cholate  (cytosol)

5. 3alpha,7alpha-Dihydroxy-5beta-cholestane:NAD+ oxidoreductase, EC 1.1.1.50, 1.1.1.53
   NADH + H+ + 7alpha-Hydroxy-5beta-cholestan-3-one => NAD + 5beta-Cholestane-3alpha,7alpha-diol  (cytosol)

6. 3alpha,7alpha-Dihydroxy-5beta-cholestane:NADP+ oxidoreductase, EC 1.1.1.50, 1.1.1.53
   NADPH + H+ + 7alpha-Hydroxy-5beta-cholestan-3-one => NADP + 5beta-Cholestane-3alpha,7alpha-diol  (cytosol)

7. 3alpha,7alpha,12alpha-Trihydroxy-5beta-cholestane:NAD+, EC 1.1.1.50, 1.1.1.53
   NADH + H+ + 7alpha,12alpha-Dihydroxy-5beta-cholestan-3-one => NAD + 3alpha,7alpha,12alpha-Trihydroxycoprostane  (cytosol)

8. 3alpha,7alpha,12alpha-Trihydroxy-5beta-cholestane:NADP+, EC 1.1.1.50, 1.1.1.53
   NADPH + H+ + 7alpha,12alpha-Dihydroxy-5beta-cholestan-3-one => NADP + 3alpha,7alpha,12alpha-Trihydroxycoprostane  (cytosol)